Microbial metabolism in diverse environments - Nostoc sphaeroides (part 1 of 2)
KEGG pathway nsh01120
Organism: Nostoc sphaeroides (Prokaryotes > Bacteria > Cyanobacteriota > Nostoc)
Projected from a reference pathway through KEGG orthologs, so not all of it need apply to this organism.
Class: Pathway map

Pentose phosphate pathway, oxidative phase, glucose-6P => ribulose-5P (module M00006, complete in this genome):
(1) beta-D-Glucose 6-phosphate <=> D-Glucono-1,5-lactone 6-phosphate. beta-D-Glucose 6-phosphate + NADP+ <=> D-Glucono-1,5-lactone 6-phosphate + NADPH + H+ (R02736, EC 1.1.1.363, 1.1.1.49). Catalysed by glucose-6-phosphate 1-dehydrogenase: GXM_05792. Alternatively: beta-D-Glucose 6-phosphate + NAD+ <=> D-Glucono-1,5-lactone 6-phosphate + NADH + H+ (R10907, EC 1.1.1.363). Catalysed by glucose-6-phosphate 1-dehydrogenase: GXM_05792.
(2) D-Glucono-1,5-lactone 6-phosphate <=> 6-Phospho-D-gluconate. D-Glucono-1,5-lactone 6-phosphate + H2O <=> 6-Phospho-D-gluconate (R02035, EC 3.1.1.31). Catalysed by 6-phosphogluconolactonase: GXM_03952.
(3) 6-Phospho-D-gluconate <=> D-Ribulose 5-phosphate. 6-Phospho-D-gluconate + NADP+ <=> D-Ribulose 5-phosphate + CO2 + NADPH + H+ (R01528, EC 1.1.1.44). Catalysed by 6-phosphogluconate dehydrogenase: GXM_01731. Alternatively: 6-Phospho-D-gluconate + NAD+ <=> D-Ribulose 5-phosphate + CO2 + NADH + H+ (R10221, EC 1.1.1.343). Catalysed by 6-phosphogluconate dehydrogenase: GXM_01731.

Assimilatory sulfate reduction, sulfate => H2S (module M00176, complete in this genome):
(1) Sulfate <=> Adenylyl sulfate. ATP + Sulfate <=> Diphosphate + Adenylyl sulfate (R00529, EC 2.7.7.4). Catalysed by sulfate adenylyltransferase: GXM_00376.
(2) Adenylyl sulfate <=> 3'-Phosphoadenylyl sulfate. ATP + Adenylyl sulfate <=> ADP + 3'-Phosphoadenylyl sulfate (R00509, EC 2.7.1.25). Catalysed by adenylylsulfate kinase: GXM_05402.
(3) 3'-Phosphoadenylyl sulfate <=> Sulfite. Thioredoxin + 3'-Phosphoadenylyl sulfate <=> Thioredoxin disulfide + Sulfite + Adenosine 3',5'-bisphosphate (R02021, EC 1.8.4.8). Catalysed by phosphoadenosine phosphosulfate reductase: GXM_06707.
(4) Sulfite <=> Hydrogen sulfide. Hydrogen sulfide + 6 Oxidized ferredoxin + 3 H2O <=> Sulfite + 6 Reduced ferredoxin + 6 H+ (R00859, EC 1.8.7.1). Catalysed by sulfite reductase (ferredoxin): GXM_05498.

Assimilatory nitrate reduction, nitrate => ammonia (module M00531, complete in this genome):
(1) Nitrate <=> Nitrite. Nitrite + H2O + 2 Oxidized ferredoxin <=> Nitrate + 2 Reduced ferredoxin (R00791, EC 1.7.7.2). Catalysed by ferredoxin-nitrate reductase: GXM_06318.
(2) Nitrite <=> Ammonia. Ammonia + 2 H2O + 6 Oxidized ferredoxin <=> Nitrite + 6 Reduced ferredoxin + 6 H+ (R00790, EC 1.7.7.1). Catalysed by ferredoxin-nitrite reductase: GXM_05954, GXM_06315.

CAM (Crassulacean acid metabolism), dark (module M00168, complete in this genome):
(1) Phosphoenolpyruvate + CO2 <=> Oxaloacetate. Orthophosphate + Oxaloacetate <=> H2O + Phosphoenolpyruvate + CO2 (R00345, EC 4.1.1.31). Catalysed by phosphoenolpyruvate carboxylase: GXM_05344.
(2) Oxaloacetate <=> (S)-Malate. (S)-Malate + NAD+ <=> Oxaloacetate + NADH + H+ (R00342, EC 1.1.1.37). Catalysed by malate dehydrogenase: GXM_03135.

Reductive pentose phosphate cycle (Calvin cycle) (module M00165, partly present):
(1) CO2 + D-Ribulose 1,5-bisphosphate <=> 3-Phospho-D-glycerate. D-Ribulose 1,5-bisphosphate + CO2 + H2O <=> 2 3-Phospho-D-glycerate (R00024, EC 4.1.1.39). Catalysed by ribulose-bisphosphate carboxylase large chain: GXM_06762; ribulose-bisphosphate carboxylase small chain: GXM_06765.
(2) 3-Phospho-D-glycerate <=> 3-Phospho-D-glyceroyl phosphate. ATP + 3-Phospho-D-glycerate <=> ADP + 3-Phospho-D-glyceroyl phosphate (R01512, EC 2.7.2.3). Catalysed by phosphoglycerate kinase: GXM_00688.
(3) 3-Phospho-D-glyceroyl phosphate <=> D-Glyceraldehyde 3-phosphate. D-Glyceraldehyde 3-phosphate + Orthophosphate + NAD+ <=> 3-Phospho-D-glyceroyl phosphate + NADH + H+ (R01061, EC 1.2.1.12, 1.2.1.59). Catalysed by glyceraldehyde 3-phosphate dehydrogenase (phosphorylating): GXM_05892; glyceraldehyde-3-phosphate dehydrogenase (NAD(P)+) (phosphorylating): GXM_00760. Alternatively: D-Glyceraldehyde 3-phosphate + Orthophosphate + NADP+ <=> 3-Phospho-D-glyceroyl phosphate + NADPH + H+ (R01063, EC 1.2.1.59). Catalysed by glyceraldehyde-3-phosphate dehydrogenase (NAD(P)+) (phosphorylating): GXM_00760.
(4) D-Glyceraldehyde 3-phosphate <=> Glycerone phosphate (R01015, EC 5.3.1.1). Catalysed by triosephosphate isomerase (TIM): GXM_04790.
(5) D-Glyceraldehyde 3-phosphate + Glycerone phosphate <=> D-Fructose 1,6-bisphosphate. D-Fructose 1,6-bisphosphate <=> Glycerone phosphate + D-Glyceraldehyde 3-phosphate (R01068, EC 4.1.2.13). Catalysed by fructose-bisphosphate aldolase, class II: GXM_06716; fructose-bisphosphate aldolase, class I: GXM_01828.
(6) D-Fructose 1,6-bisphosphate <=> D-Fructose 6-phosphate. D-Fructose 1,6-bisphosphate + H2O <=> D-Fructose 6-phosphate + Orthophosphate (R00762, EC 3.1.3.11). Catalysed by fructose-1,6-bisphosphatase I: GXM_05794; fructose-1,6-bisphosphatase II / sedoheptulose-1,7-bisphosphatase: GXM_03110.
(7) D-Fructose 6-phosphate + D-Glyceraldehyde 3-phosphate <=> D-Erythrose 4-phosphate + D-Xylulose 5-phosphate. Reaction R01067. No gene is listed for this step.
(8) D-Erythrose 4-phosphate + Glycerone phosphate <=> Sedoheptulose 1,7-bisphosphate. Sedoheptulose 1,7-bisphosphate <=> Glycerone phosphate + D-Erythrose 4-phosphate (R01829, EC 4.1.2.13). Catalysed by fructose-bisphosphate aldolase, class II: GXM_06716; fructose-bisphosphate aldolase, class I: GXM_01828.
(9) From the product of step 7: D-Erythrose 4-phosphate + D-Fructose 6-phosphate <=> Sedoheptulose 7-phosphate + D-Glyceraldehyde 3-phosphate. Sedoheptulose 7-phosphate + D-Glyceraldehyde 3-phosphate <=> D-Erythrose 4-phosphate + D-Fructose 6-phosphate (R08575, EC 2.2.1.2). Catalysed by transaldolase: GXM_00108, GXM_05793, GXM_05889.
(10) From the product of step 8: Sedoheptulose 1,7-bisphosphate <=> Sedoheptulose 7-phosphate. Sedoheptulose 1,7-bisphosphate + H2O <=> Sedoheptulose 7-phosphate + Orthophosphate (R01845, EC 3.1.3.11, 3.1.3.37). Catalysed by fructose-1,6-bisphosphatase II / sedoheptulose-1,7-bisphosphatase: GXM_03110.
(11) Sedoheptulose 7-phosphate + D-Glyceraldehyde 3-phosphate <=> D-Ribose 5-phosphate + D-Xylulose 5-phosphate. Reaction R01641. No gene is listed for this step.
(12) D-Ribose 5-phosphate <=> D-Ribulose 5-phosphate (R01056, EC 5.3.1.6). Catalysed by ribose 5-phosphate isomerase A: GXM_05159.
(13) From the product of step 11: D-Xylulose 5-phosphate <=> D-Ribulose 5-phosphate. D-Ribulose 5-phosphate <=> D-Xylulose 5-phosphate (R01529, EC 5.1.3.1). Catalysed by ribulose-phosphate 3-epimerase: GXM_06297.
(14) D-Ribulose 5-phosphate <=> D-Ribulose 1,5-bisphosphate. ATP + D-Ribulose 5-phosphate <=> ADP + D-Ribulose 1,5-bisphosphate (R01523, EC 2.7.1.19). Catalysed by phosphoribulokinase: GXM_03759, GXM_04837.

Pentose phosphate pathway (Pentose phosphate cycle) (module M00004, partly present):
(1) beta-D-Glucose 6-phosphate <=> D-Glucono-1,5-lactone 6-phosphate. Reaction R02736 (GXM_05792), as in step 1 of module M00006. Alternatively: Reaction R10907 (GXM_05792), as in step 1 of module M00006.
(2) D-Glucono-1,5-lactone 6-phosphate <=> 6-Phospho-D-gluconate. Reaction R02035 (GXM_03952), as in step 2 of module M00006.
(3) 6-Phospho-D-gluconate <=> D-Ribulose 5-phosphate. Reaction R01528 (GXM_01731), as in step 3 of module M00006. Alternatively: Reaction R10221 (GXM_01731), as in step 3 of module M00006.
(4) D-Ribulose 5-phosphate <=> D-Xylulose 5-phosphate. Reaction R01529 (GXM_06297), as in step 13 of module M00165.
(5) From the product of step 3: D-Ribulose 5-phosphate <=> D-Ribose 5-phosphate. Reaction R01056 (GXM_05159), as in step 12 of module M00165.
(6) D-Ribose 5-phosphate + D-Xylulose 5-phosphate <=> Sedoheptulose 7-phosphate + D-Glyceraldehyde 3-phosphate. Reaction R01641. No gene is listed for this step.
(7) Sedoheptulose 7-phosphate + D-Glyceraldehyde 3-phosphate <=> D-Erythrose 4-phosphate + D-Fructose 6-phosphate. Reaction R08575 (GXM_00108, GXM_05793, GXM_05889), as in step 9 of module M00165.
(8) D-Erythrose 4-phosphate + D-Xylulose 5-phosphate <=> D-Fructose 6-phosphate + D-Glyceraldehyde 3-phosphate. Reaction R01067. No gene is listed for this step.
(9) D-Fructose 6-phosphate <=> alpha-D-Glucose 6-phosphate. alpha-D-Glucose 6-phosphate <=> D-Fructose 6-phosphate (R13199, EC 5.3.1.9). Catalysed by glucose-6-phosphate isomerase: GXM_03124.
(10) alpha-D-Glucose 6-phosphate <=> beta-D-Glucose 6-phosphate (R02739, EC 5.3.1.9). Catalysed by glucose-6-phosphate isomerase: GXM_03124.

Reductive citrate cycle (Arnon-Buchanan cycle) (module M00173, partly present):
(1) Acetyl-CoA <=> Pyruvate. 2 Reduced ferredoxin + Acetyl-CoA + CO2 + 2 H+ <=> 2 Oxidized ferredoxin + Pyruvate + CoA (R01196, EC 1.2.7.1). Catalysed by pyruvate-ferredoxin/flavodoxin oxidoreductase: GXM_06660. Alternatively: Pyruvate + CoA + Oxidized flavodoxin <=> Acetyl-CoA + CO2 + Reduced flavodoxin (R10866, EC 1.2.8.1). Catalysed by pyruvate-ferredoxin/flavodoxin oxidoreductase: GXM_06660.
(2) Pyruvate <=> Phosphoenolpyruvate. ATP + Pyruvate + H2O <=> AMP + Phosphoenolpyruvate + Orthophosphate (R00199, EC 2.7.9.2). Catalysed by pyruvate, water dikinase: GXM_00535, GXM_01226, GXM_04383, GXM_08173, GXM_09283.
(3) Phosphoenolpyruvate <=> Oxaloacetate. Reaction R00345 (GXM_05344), as in step 1 of module M00168.
(4) Oxaloacetate <=> (S)-Malate. Reaction R00342 (GXM_03135), as in step 2 of module M00168.
(5) (S)-Malate <=> Fumarate. Reaction R01082. No gene is listed for this step.
(6) Fumarate <=> Succinate. Quinone + Succinate <=> Hydroquinone + Fumarate (R02164, EC 1.3.5.1). Catalysed by succinate dehydrogenase flavoprotein subunit: GXM_04854; succinate dehydrogenase iron-sulfur subunit: GXM_01366; succinate dehydrogenase cytochrome b subunit: GXM_04625.
(7) Succinate <=> Succinyl-CoA. ATP + Succinate + CoA <=> ADP + Orthophosphate + Succinyl-CoA (R00405, EC 6.2.1.5). Catalysed by succinyl-CoA synthetase alpha subunit: GXM_00585; succinyl-CoA synthetase beta subunit: GXM_00584.
(8) Succinyl-CoA <=> 2-Oxoglutarate. Reaction R01197. No gene is listed for this step.
(9) 2-Oxoglutarate <=> Isocitrate. Isocitrate + NADP+ <=> 2-Oxoglutarate + CO2 + NADPH + H+ (R00267, EC 1.1.1.42). Catalysed by isocitrate dehydrogenase: GXM_05420.
(10) Isocitrate <=> cis-Aconitate. Isocitrate <=> cis-Aconitate + H2O (R01900, EC 4.2.1.3). Catalysed by aconitate hydratase 2 / 2-methylisocitrate dehydratase: GXM_00481.
(11) cis-Aconitate <=> Citrate. Citrate <=> cis-Aconitate + H2O (R01325, EC 4.2.1.3). Catalysed by aconitate hydratase 2 / 2-methylisocitrate dehydratase: GXM_00481.
(12) Citrate <=> (3S)-Citryl-CoA. Reaction R01322. No gene is listed for this step.
(13) (3S)-Citryl-CoA <=> Oxaloacetate + Acetyl-CoA. Reaction R00354. No gene is listed for this step.

Formaldehyde assimilation, serine pathway (module M00346, partly present):
(1) Glycine <=> L-Serine. 5,10-Methylenetetrahydrofolate + Glycine + H2O <=> Tetrahydrofolate + L-Serine (R00945, EC 2.1.2.1). Catalysed by glycine hydroxymethyltransferase: GXM_05527.
(2) L-Serine <=> Hydroxypyruvate. L-Serine + Glyoxylate <=> Hydroxypyruvate + Glycine (R00588, EC 2.6.1.45). Catalysed by alanine-glyoxylate transaminase / serine-glyoxylate transaminase / serine-pyruvate transaminase: GXM_03260.
(3) Hydroxypyruvate <=> D-Glycerate. Reaction R01388. No gene is listed for this step.
(4) D-Glycerate <=> 2-Phospho-D-glycerate. Reaction R08572. No gene is listed for this step.
(5) 2-Phospho-D-glycerate <=> Phosphoenolpyruvate. 2-Phospho-D-glycerate <=> Phosphoenolpyruvate + H2O (R00658, EC 4.2.1.11). Catalysed by enolase 1/2/3: GXM_05110.
(6) Phosphoenolpyruvate <=> Oxaloacetate. Reaction R00345 (GXM_05344), as in step 1 of module M00168.
(7) Oxaloacetate <=> (S)-Malate. Reaction R00342 (GXM_03135), as in step 2 of module M00168.
(8) (S)-Malate <=> L-Malyl-CoA. Reaction R01256. No gene is listed for this step.
(9) L-Malyl-CoA <=> Glyoxylate. Reaction R00473. No gene is listed for this step.
(10) Glyoxylate <=> Glycine. Reaction R00588 (GXM_03260), as in step 2 of module M00346.

Further reactions:
- Acetyl-CoA <=> Malonyl-CoA. ATP + Acetyl-CoA + HCO3- <=> ADP + Orthophosphate + Malonyl-CoA (R00742, EC 6.4.1.2). Catalysed by acetyl-CoA carboxylase, biotin carboxylase subunit: GXM_01373; acetyl-CoA carboxylase carboxyl transferase subunit alpha: GXM_04005; acetyl-CoA carboxylase carboxyl transferase subunit beta: GXM_04895; acetyl-CoA carboxylase biotin carboxyl carrier protein: GXM_00765.
- Oxaloacetate + Acetyl-CoA <=> Citrate. Citrate + CoA <=> Acetyl-CoA + H2O + Oxaloacetate (R00351, EC 2.3.3.1, 2.3.3.5). Catalysed by citrate synthase: GXM_04067.
- Isocitrate <=> Oxalosuccinate. Isocitrate + NADP+ <=> Oxalosuccinate + NADPH + H+ (R01899, EC 1.1.1.42). Catalysed by isocitrate dehydrogenase: GXM_05420.
- Oxalosuccinate <=> 2-Oxoglutarate. Oxalosuccinate <=> 2-Oxoglutarate + CO2 (R00268, EC 1.1.1.42). Catalysed by isocitrate dehydrogenase: GXM_05420.
- 2-Oxoglutarate <=> L-Glutamate. L-Glutamate + NADP+ + H2O <=> 2-Oxoglutarate + Ammonia + NADPH + H+ (R00248, EC 1.4.1.3). Catalysed by glutamate dehydrogenase (NAD(P)+): GXM_04448.
- 5-Oxopentanoate <=> Glutarate. 5-Oxopentanoate + NAD+ + H2O <=> Glutarate + NADH + H+ (R02401, EC 1.2.1.20). Catalysed by succinate-semialdehyde dehydrogenase / glutarate-semialdehyde dehydrogenase: GXM_01840.
- (S)-2-Hydroxyglutarate <=> 2-Oxoglutarate. (S)-2-Hydroxyglutarate + Quinone <=> 2-Oxoglutarate + Hydroquinone (R12217, EC 1.1.5.13). Catalysed by (S)-2-hydroxyglutarate dehydrogenase: GXM_05294.
- Acetate <=> Acetyl phosphate. ATP + Acetate <=> ADP + Acetyl phosphate (R00315, EC 2.7.2.1). Catalysed by acetate kinase: GXM_03285.
- Acetate <=> Acetyl-CoA. ATP + Acetate + CoA <=> AMP + Diphosphate + Acetyl-CoA (R00235, EC 6.2.1.1). Catalysed by acetyl-CoA synthetase: GXM_01555.
- 10-Formyltetrahydrofolate <=> 5,10-Methenyltetrahydrofolate. 5,10-Methenyltetrahydrofolate + H2O <=> 10-Formyltetrahydrofolate + H+ (R01655, EC 3.5.4.9). Catalysed by methylenetetrahydrofolate dehydrogenase (NADP+) / methenyltetrahydrofolate cyclohydrolase: GXM_02089, GXM_07314.
- 5,10-Methenyltetrahydrofolate <=> 5,10-Methylenetetrahydrofolate. 5,10-Methylenetetrahydrofolate + NADP+ <=> 5,10-Methenyltetrahydrofolate + NADPH (R01220, EC 1.5.1.5). Catalysed by methylenetetrahydrofolate dehydrogenase (NADP+) / methenyltetrahydrofolate cyclohydrolase: GXM_02089, GXM_07314.
- 5,10-Methylenetetrahydrofolate <=> 5-Methyltetrahydrofolate. 5-Methyltetrahydrofolate + NAD+ <=> 5,10-Methylenetetrahydrofolate + NADH + H+ (R07168, EC 1.5.1.54). Catalysed by methylenetetrahydrofolate reductase (NADH): GXM_01112.
- 5-Amino-6-(1-D-ribitylamino)uracil <=> 5-Amino-5-(4-hydroxybenzyl)-6-(D-ribitylimino)-5,6-dihydrouracil. 5-Amino-6-(1-D-ribitylamino)uracil + L-Tyrosine + S-Adenosyl-L-methionine <=> 5-Amino-5-(4-hydroxybenzyl)-6-(D-ribitylimino)-5,6-dihydrouracil + Iminoglycine + L-Methionine + 5'-Deoxyadenosine (R12161, EC 2.5.1.147). Catalysed by 5-amino-6-(D-ribitylamino)uracil---L-tyrosine 4-hydroxyphenyl transferase: GXM_01176.
- 5-Amino-5-(4-hydroxybenzyl)-6-(D-ribitylimino)-5,6-dihydrouracil <=> 7,8-Didemethyl-8-hydroxy-5-deazariboflavin. 5-Amino-5-(4-hydroxybenzyl)-6-(D-ribitylimino)-5,6-dihydrouracil + S-Adenosyl-L-methionine <=> 7,8-Didemethyl-8-hydroxy-5-deazariboflavin + Ammonia + L-Methionine + 5'-Deoxyadenosine (R12162, EC 4.3.1.32). Catalysed by 7,8-didemethyl-8-hydroxy-5-deazariboflavin synthase: GXM_04355.
- Maleic acid <=> Fumarate (R01087, EC 5.2.1.1). Catalysed by maleate isomerase: GXM_06686, GXM_07512.
- (2R)-O-Phospho-3-sulfolactate <=> (2R)-3-Sulfolactate. (2R)-O-Phospho-3-sulfolactate + H2O <=> (2R)-3-Sulfolactate + Orthophosphate (R05789, EC 3.1.3.71). Catalysed by 2-phosphosulfolactate phosphatase: GXM_02804, GXM_05174.
- (2R)-3-Sulfolactate <=> 3-Sulfopyruvate. (2R)-3-Sulfolactate + NAD+ <=> 3-Sulfopyruvate + NADH + H+ (R07136, EC 1.1.1.37). Catalysed by malate dehydrogenase: GXM_03135.
- L-Aspartate <=> 4-Phospho-L-aspartate. ATP + L-Aspartate <=> ADP + 4-Phospho-L-aspartate (R00480, EC 2.7.2.4). Catalysed by aspartate kinase: GXM_00054.
- 4-Phospho-L-aspartate <=> L-Aspartate 4-semialdehyde. L-Aspartate 4-semialdehyde + Orthophosphate + NADP+ <=> 4-Phospho-L-aspartate + NADPH + H+ (R02291, EC 1.2.1.11). Catalysed by aspartate-semialdehyde dehydrogenase: GXM_03498.
- 2-Dehydro-3-deoxy-6-phospho-D-gluconate <=> Pyruvate + D-Glyceraldehyde 3-phosphate. 2-Dehydro-3-deoxy-6-phospho-D-gluconate <=> D-Glyceraldehyde 3-phosphate + Pyruvate (R05605, EC 4.1.2.14). Catalysed by 2-dehydro-3-deoxyphosphogluconate aldolase / (4S)-4-hydroxy-2-oxoglutarate aldolase: GXM_05065.
- D-Fructose 6-phosphate <=> D-Fructose 1,6-bisphosphate. ATP + D-Fructose 6-phosphate <=> ADP + D-Fructose 1,6-bisphosphate (R00756, EC 2.7.1.11). Catalysed by ATP-dependent phosphofructokinase / diphosphate-dependent phosphofructokinase: GXM_01918, GXM_09278.
- Thiosulfate <=> Tetrathionate. 2 Thiosulfate + Decylubiquinone <=> Tetrathionate + Decylubiquinol (R07177, EC 1.8.5.2). Catalysed by thiosulfate dehydrogenase (quinone) large subunit: GXM_04416.
- (Z)-But-2-ene-1,2,3-tricarboxylate <=> (2S,3R)-3-Hydroxybutane-1,2,3-tricarboxylate. (2S,3R)-3-Hydroxybutane-1,2,3-tricarboxylate <=> (Z)-But-2-ene-1,2,3-tricarboxylate + H2O (R04425, EC 4.2.1.99). Catalysed by aconitate hydratase 2 / 2-methylisocitrate dehydratase: GXM_00481.
- Acetaldehyde <=> Acetate. Acetaldehyde + NAD+ + H2O <=> Acetate + NADH + H+ (R00710, EC 1.2.1.3). Catalysed by aldehyde dehydrogenase (NAD+): GXM_03414.
- Acetylene <=> Ethylene. Acetylene + Reduced ferredoxin + 2 H+ + ATP + H2O <=> Ethylene + Oxidized ferredoxin + ADP + Orthophosphate (R05496, EC 1.18.6.1). Catalysed by nitrogenase molybdenum-iron protein alpha chain: GXM_00820; nitrogenase iron protein NifH: GXM_00819, GXM_06259; nitrogenase molybdenum-iron protein beta chain: GXM_00848.
- Glycolate <=> Glyoxylate. Glycolate + Oxygen <=> Glyoxylate + Hydrogen peroxide (R00475, EC 1.1.3.15). Catalysed by glycolate dehydrogenase FAD-linked subunit: GXM_00243; glycolate dehydrogenase FAD-binding subunit: GXM_01035; glycolate dehydrogenase iron-sulfur subunit: GXM_01034.
- Glycolate <=> Glyoxylate. Glycolate + Acceptor <=> Glyoxylate + Reduced acceptor (R00476, EC 1.1.99.14). Catalysed by glycolate dehydrogenase FAD-linked subunit: GXM_00243; glycolate dehydrogenase FAD-binding subunit: GXM_01035; glycolate dehydrogenase iron-sulfur subunit: GXM_01034.
- Pyruvate <=> Phosphoenolpyruvate. ATP + Pyruvate <=> ADP + Phosphoenolpyruvate (R00200, EC 2.7.1.40). Catalysed by pyruvate kinase: GXM_04938, GXM_05890.
- Pyruvate <=> Acetyl-CoA. Pyruvate + CoA + NAD+ <=> Acetyl-CoA + CO2 + NADH + H+ (R00209, EC 1.2.1.104). Catalysed by pyruvate dehydrogenase E1 component subunit alpha: GXM_06723; pyruvate dehydrogenase E1 component subunit beta: GXM_03018; dihydrolipoyl dehydrogenase: GXM_06728; pyruvate dehydrogenase E2 component (dihydrolipoyllysine-residue acetyltransferase): GXM_03772.
- Succinate semialdehyde <=> Succinate. Succinate semialdehyde + NAD+ + H2O <=> Succinate + NADH + H+ (R00713, EC 1.2.1.16). Catalysed by succinate-semialdehyde dehydrogenase / glutarate-semialdehyde dehydrogenase: GXM_01840.
- Succinate semialdehyde <=> Succinate. Succinate semialdehyde + NADP+ + H2O <=> Succinate + NADPH + H+ (R00714, EC 1.2.1.16, 1.2.1.79). Catalysed by succinate-semialdehyde dehydrogenase / glutarate-semialdehyde dehydrogenase: GXM_01840.
- L-Glutamate <=> L-Glutamine. 2 L-Glutamate + 2 Oxidized ferredoxin <=> L-Glutamine + 2-Oxoglutarate + 2 Reduced ferredoxin + 2 H+ (R00021, EC 1.4.7.1). Catalysed by glutamate synthase (ferredoxin): GXM_03059.
